Transport in Roseburia intestinalis
Subsystem of Roseburia_intestinalis_L1-82_fna_assembly_RAST_fbamodel_SEED_model (hzauzqy/Exogenous-Nutrients), a genome-scale metabolic model of Roseburia intestinalis. It holds 108 reactions and 135 genes.
The model file names no subsystems; reactions are grouped by the subsystem or pathway that their identifiers have in BiGG, VMH, KEGG or MetaCyc, so a group may be only a fragment of its pathway.

1. Transport of dicarboxylates extracellular (rxn05561_c0), EC 2.A.56.-.-
   H+ [extracellular_0] + Fumarate [extracellular_0] <-> H+ [cytosol_0] + Fumarate [cytosol_0]
   Genes: COBRAProtein1 or COBRAProtein2

2. Ammonia transport via diffusion (rxn05466_c0)
   NH3 [extracellular_0] <-> NH3 [cytosol_0]
   Genes: COBRAProtein22 or COBRAProtein23

3. phosphate transporting ATPase (rxn05145_c0), EC 3.6.3.27, 3.A.1.7.-, 7.3.2.1
   ATP [cytosol_0] + H2O [cytosol_0] + Phosphate [extracellular_0] -> H+ [cytosol_0] + ADP [cytosol_0] + 2 Phosphate [cytosol_0]
   Genes: COBRAProtein41 or COBRAProtein44 or COBRAProtein33 or COBRAProtein34 or COBRAProtein31 or COBRAProtein36 or COBRAProtein32 or COBRAProtein37 or COBRAProtein40 or COBRAProtein45 or COBRAProtein38 or COBRAProtein39 or COBRAProtein35 or COBRAProtein43 or COBRAProtein42

4. D glucose transport via PEP Pyr PTS (rxn05226_c0)
   Phosphoenolpyruvate [cytosol_0] + D-Glucose [extracellular_0] -> Pyruvate [cytosol_0] + D-glucose-6-phosphate [cytosol_0]
   Genes: COBRAProtein108 or COBRAProtein109 or COBRAProtein111 or COBRAProtein110 or COBRAProtein107

5. salicin transport via PEP:Pyr PTS (rxn05647_c0)
   Phosphoenolpyruvate [cytosol_0] + Salicin [extracellular_0] <-> Pyruvate [cytosol_0] + Salicin-6P [cytosol_0]
   Genes: COBRAProtein109 or COBRAProtein108

6. D-glucosamine transport via PEP:Pyr PTS (rxn05569_c0)
   Phosphoenolpyruvate [cytosol_0] + GLUM [extracellular_0] <-> Pyruvate [cytosol_0] + D-Glucosamine phosphate [cytosol_0]
   Genes: COBRAProtein109 or COBRAProtein108

7. D-fructose transport via PEP:Pyr PTS (rxn05560_c0)
   Phosphoenolpyruvate [cytosol_0] + D-Fructose [extracellular_0] <-> Pyruvate [cytosol_0] + D-fructose-1-phosphate [cytosol_0]
   Genes: COBRAProtein109 or COBRAProtein108 or COBRAProtein295 or COBRAProtein295 or COBRAProtein295

8. mannitol transport via PEP:Pyr PTS (rxn05617_c0)
   Phosphoenolpyruvate [cytosol_0] + D-Mannitol [extracellular_0] <-> Pyruvate [cytosol_0] + D-mannitol-1-phosphate [cytosol_0]
   Genes: COBRAProtein109 or COBRAProtein108

9. maltose transport via PEP:Pyr PTS (rxn05607_c0)
   Phosphoenolpyruvate [cytosol_0] + Maltose [extracellular_0] <-> Pyruvate [cytosol_0] + maltose-6-phosphate [cytosol_0]
   Genes: COBRAProtein109 or COBRAProtein108

10. sucrose transport via PEP:Pyr PTS (rxn05655_c0)
   Phosphoenolpyruvate [cytosol_0] + Sucrose [extracellular_0] <-> Pyruvate [cytosol_0] + 6-Phosphosucrose [cytosol_0]
   Genes: COBRAProtein108 or COBRAProtein109

11. Galactitol transport via PEP:Pyr PTS (rxn05567_c0)
   Phosphoenolpyruvate [cytosol_0] + Dulcose [extracellular_0] <-> Pyruvate [cytosol_0] + Galactitol 1-phosphate [cytosol_0]
   Genes: COBRAProtein109 or COBRAProtein108

12. N-Acetyl-D-glucosamine transport via PEP:Pyr PTS (rxn05485_c0)
   Phosphoenolpyruvate [cytosol_0] + N-Acetyl-D-glucosamine [extracellular_0] <-> Pyruvate [cytosol_0] + N-Acetyl-D-glucosamine 6-phosphate [cytosol_0]
   Genes: COBRAProtein109 or COBRAProtein108

13. arbutin transport via PEP:Pyr PTS (rxn05501_c0)
   Phosphoenolpyruvate [cytosol_0] + Ursin [extracellular_0] <-> Pyruvate [cytosol_0] + Arbutin-6P [cytosol_0]
   Genes: COBRAProtein108 or COBRAProtein109

14. D-sorbitol transport via PEP:Pyr PTS (periplasm) (rxn09242_c0)
   Phosphoenolpyruvate [cytosol_0] + Sorbitol [extracellular_0] <-> Pyruvate [cytosol_0] + Sorbitol 6-phosphate [cytosol_0]
   Genes: COBRAProtein108 or COBRAProtein109

15. D-mannose transport via PEP:Pyr PTS (rxn05610_c0)
   Phosphoenolpyruvate [cytosol_0] + D-Mannose [extracellular_0] <-> Pyruvate [cytosol_0] + D-mannose-6-phosphate [cytosol_0]
   Genes: COBRAProtein109 or COBRAProtein108

16. trehalose transport via PEP:Pyr PTS (rxn02005_c0)
   Phosphoenolpyruvate [cytosol_0] + TRHL [extracellular_0] <-> Pyruvate [cytosol_0] + Trehalose 6-phosphate [cytosol_0]
   Genes: COBRAProtein109 or COBRAProtein108

17. phosphate transport inout via three Na plus symporter (rxn05313_c0), EC 2.A.58.-.-
   3 Na+ [extracellular_0] + Phosphate [extracellular_0] -> Phosphate [cytosol_0] + 3 Na+ [cytosol_0]
   Genes: COBRAProtein114 or COBRAProtein113

18. sulfate transport in via proton symport (rxn05651_c0), EC 2.A.53.-.-
   H+ [extracellular_0] + Sulfate [extracellular_0] <-> H+ [cytosol_0] + Sulfate [cytosol_0]
   Genes: COBRAProtein121 or COBRAProtein120

19. O2 transport via diffusion (rxn05468_c0)
   O2 [extracellular_0] -> O2 [cytosol_0]
   Genes: unknown gene

20. CO2 transporter via diffusion (rxn05467_c0)
   CO2 [extracellular_0] <-> CO2 [cytosol_0]
   Genes: unknown gene

21. Methane Transport (rxn10471_c0)
   Methane [extracellular_0] <-> Methane [cytosol_0]
   Genes: unknown gene

22. Proton sodium antiport (rxn05209_c0)
   2 H+ [cytosol_0] + Na+ [extracellular_0] <-> 2 H+ [extracellular_0] + Na+ [cytosol_0]
   Genes: COBRAProtein132 or COBRAProtein140 or COBRAProtein136 or COBRAProtein138 or COBRAProtein137 or COBRAProtein134 or COBRAProtein134 or COBRAProtein139 or (COBRAProtein133 and COBRAProtein135) or COBRAProtein135

23. hydrogen transport via diffusion (extracellular to periplasm) (rxn08691_c0)
   H2 [cytosol_0] <-> H2 [extracellular_0]
   Genes: unknown gene

24. H2Ot5 (rxn05319_c0)
   H2O [extracellular_0] <-> H2O [cytosol_0]
   Genes: unknown gene

25. D galactose transport via ABC system (rxn05162_c0)
   ATP [cytosol_0] + H2O [cytosol_0] + Galactose [extracellular_0] -> H+ [cytosol_0] + ADP [cytosol_0] + Phosphate [cytosol_0] + Galactose [cytosol_0]
   Genes: COBRAProtein201 or COBRAProtein200 or COBRAProtein203 or COBRAProtein202

26. Transport of succinate extracellular (rxn05654_c0), EC 2.A.56.-.-
   H+ [extracellular_0] + Succinate [extracellular_0] <-> H+ [cytosol_0] + Succinate [cytosol_0]
   Genes: COBRAProtein1 or COBRAProtein2

27. L-methionine R-oxide transport via ABC system (rxn05614_c0)
   ATP [cytosol_0] + H2O [cytosol_0] + L-methionine R-oxide [extracellular_0] -> H+ [cytosol_0] + ADP [cytosol_0] + Phosphate [cytosol_0] + L-methionine R-oxide [cytosol_0]
   Genes: COBRAProtein217 and COBRAProtein218

28. Lead (Pb+2) ABC transporter (rxn10344_c0)
   ATP [cytosol_0] + H2O [cytosol_0] + Pb [cytosol_0] -> H+ [cytosol_0] + ADP [cytosol_0] + Phosphate [cytosol_0] + Pb [extracellular_0]
   Genes: COBRAProtein102 or COBRAProtein98 or COBRAProtein99 or COBRAProtein101 or COBRAProtein100

29. Cadmium translocating P type ATPase (rxn05516_c0), EC 3.6.3.3, 3.6.3.46, 3.A.3.-.-
   ATP [cytosol_0] + H2O [cytosol_0] + Cd2+ [cytosol_0] -> H+ [cytosol_0] + ADP [cytosol_0] + Phosphate [cytosol_0] + Cd2+ [extracellular_0]
   Genes: COBRAProtein99 or COBRAProtein98 or COBRAProtein102 or COBRAProtein101 or COBRAProtein100

30. Cob(1)alamin transport via ABC system (periplasm) (rxn08192_c0), EC 3.6.3.33
   ATP [cytosol_0] + H2O [cytosol_0] + Cbl [extracellular_0] -> H+ [cytosol_0] + ADP [cytosol_0] + Phosphate [cytosol_0] + Cbl [cytosol_0]
   Genes: COBRAProtein272 or COBRAProtein273 or COBRAProtein274

31. calcium transport in/out via proton antiporter (rxn05514_c0), EC 2.A.19.-.-
   H+ [extracellular_0] + Ca2+ [cytosol_0] <-> H+ [cytosol_0] + Ca2+ [extracellular_0]
   Genes: COBRAProtein301

32. nonpolar amino acid transporting ATPase (rxn05161_c0), EC 3.6.3.22
   ATP [cytosol_0] + H2O [cytosol_0] + L-Leucine [extracellular_0] -> H+ [cytosol_0] + ADP [cytosol_0] + Phosphate [cytosol_0] + L-Leucine [cytosol_0]
   Genes: COBRAProtein319 or COBRAProtein320 or COBRAProtein316 or COBRAProtein318 or COBRAProtein317

33. Branched chain amino acid:H+ symporter (Leucine) (rxn05243_c0)
   H+ [extracellular_0] + L-Leucine [extracellular_0] <-> H+ [cytosol_0] + L-Leucine [cytosol_0]
   Genes: COBRAProtein326

34. oligopeptide transporting ATPase (rxn05539_c0), EC 3.6.3.23, 3.A.1.5.-
   ATP [cytosol_0] + H2O [cytosol_0] + Cys-Gly [extracellular_0] -> H+ [cytosol_0] + ADP [cytosol_0] + Phosphate [cytosol_0] + Cys-Gly [cytosol_0]
   Genes: COBRAProtein328

35. nickel transport via ABC system (rxn05174_c0), EC 3.6.3.24, 7.2.2.i
   ATP [cytosol_0] + H2O [cytosol_0] + Ni2+ [extracellular_0] -> H+ [cytosol_0] + ADP [cytosol_0] + Phosphate [cytosol_0] + Ni2+ [cytosol_0]
   Genes: COBRAProtein335

36. potassium irreversible transport via proton symporter (rxn05595_c0), EC 2.A.37.-.-
   H+ [extracellular_0] + K+ [extracellular_0] <-> H+ [cytosol_0] + K+ [cytosol_0]
   Genes: COBRAProtein341 or COBRAProtein340

37. nonpolar amino acid transporting ATPase (rxn05219_c0), EC 3.6.3.22
   ATP [cytosol_0] + H2O [cytosol_0] + L-Methionine [extracellular_0] -> H+ [cytosol_0] + ADP [cytosol_0] + Phosphate [cytosol_0] + L-Methionine [cytosol_0]
   Genes: (COBRAProtein218 and COBRAProtein217) or COBRAProtein356 or COBRAProtein355

38. L-methionine reversible transport via proton symport (rxn09672_c0)
   H+ [extracellular_0] + L-Methionine [extracellular_0] <-> H+ [cytosol_0] + L-Methionine [cytosol_0]
   Genes: unknown gene

39. Branched chain amino acid:H+ symporter (Isoleucine) (rxn05244_c0)
   H+ [extracellular_0] + L-Isoleucine [extracellular_0] <-> H+ [cytosol_0] + L-Isoleucine [cytosol_0]
   Genes: COBRAProtein326

40. melibiose transport in via symport (rxn05612_c0)
   H+ [extracellular_0] + Melibiose [extracellular_0] <-> H+ [cytosol_0] + Melibiose [cytosol_0]
   Genes: COBRAProtein384 or COBRAProtein383

41. D-xylose transport in via proton symport (rxn05671_c0)
   H+ [extracellular_0] + Xylose [extracellular_0] <-> H+ [cytosol_0] + Xylose [cytosol_0]
   Genes: COBRAProtein406 or COBRAProtein405 or COBRAProtein404

42. D methionine transport via ABC system (rxn05183_c0), EC 7.4.2.j
   ATP [cytosol_0] + H2O [cytosol_0] + D-Methionine [extracellular_0] -> H+ [cytosol_0] + ADP [cytosol_0] + Phosphate [cytosol_0] + D-Methionine [cytosol_0]
   Genes: COBRAProtein218 and COBRAProtein217

43. L-alanine transport in via proton symport (rxn05496_c0)
   H+ [extracellular_0] + L-Alanine [extracellular_0] <-> H+ [cytosol_0] + L-Alanine [cytosol_0]
   Genes: COBRAProtein430

44. Gly-Cys ABC transporters (rxn12848_c0), EC 3.A.1.5.-
   ATP [cytosol_0] + H2O [cytosol_0] + Gly-Cys [extracellular_0] -> H+ [cytosol_0] + ADP [cytosol_0] + Phosphate [cytosol_0] + Gly-Cys [cytosol_0]
   Genes: COBRAProtein438 or COBRAProtein434 or COBRAProtein436 or COBRAProtein435 or COBRAProtein433 or COBRAProtein437

45. putrescine transport via ABC system (rxn05163_c0), EC 3.6.3.31
   ATP [cytosol_0] + H2O [cytosol_0] + Putrescine [extracellular_0] -> H+ [cytosol_0] + ADP [cytosol_0] + Phosphate [cytosol_0] + Putrescine [cytosol_0]
   Genes: COBRAProtein398 or COBRAProtein400 or COBRAProtein399 or COBRAProtein401

46. Transport of putrescine extracellular (rxn05687_c0)
   H+ [extracellular_0] + Putrescine [extracellular_0] <-> H+ [cytosol_0] + Putrescine [cytosol_0]
   Genes: unknown gene

47. Xanthine ion-coupled transport (rxn05202_c0), EC 2.A.40.-.-
   H+ [extracellular_0] + XAN [extracellular_0] <-> H+ [cytosol_0] + XAN [cytosol_0]
   Genes: COBRAProtein525

48. riboflavin transport in via proton symport (rxn05645_c0)
   H+ [extracellular_0] + Riboflavin [extracellular_0] <-> H+ [cytosol_0] + Riboflavin [cytosol_0]
   Genes: COBRAProtein532

49. ATP phosphohydrolase disaccharide importing (rxn05608_c0), EC 3.6.3.18
   ATP [cytosol_0] + H2O [cytosol_0] + Amylotriose [extracellular_0] -> H+ [cytosol_0] + ADP [cytosol_0] + Phosphate [cytosol_0] + Amylotriose [cytosol_0]
   Genes: COBRAProtein544 and COBRAProtein543

50. D alanine transport via proton symport (rxn05494_c0), EC 2.A.3.1.-
   H+ [extracellular_0] + D-Alanine [extracellular_0] <-> H+ [cytosol_0] + D-Alanine [cytosol_0]
   Genes: COBRAProtein430

51. iron (II) transport via diffusion (extracellular to periplasm) (rxn08475_c0)
   Fe2+ [cytosol_0] <-> Fe2+ [extracellular_0]
   Genes: COBRAProtein569 or COBRAProtein570

52. Maltose-ABC transport (rxn05170_c0), EC 3.6.3.18, 3.6.3.19, 3.A.1.1.-
   ATP [cytosol_0] + H2O [cytosol_0] + Maltose [extracellular_0] -> H+ [cytosol_0] + ADP [cytosol_0] + Maltose [cytosol_0] + Phosphate [cytosol_0]
   Genes: COBRAProtein604 or COBRAProtein600 or COBRAProtein593 or COBRAProtein598 or COBRAProtein591 or COBRAProtein581 or COBRAProtein595 or COBRAProtein579 or COBRAProtein586 or COBRAProtein603 or COBRAProtein597 or COBRAProtein589 or COBRAProtein584 or COBRAProtein608 or COBRAProtein606 or COBRAProtein582 or COBRAProtein607 or COBRAProtein596 or COBRAProtein583 or COBRAProtein580 or COBRAProtein602 or COBRAProtein587 or COBRAProtein605 or COBRAProtein594 or COBRAProtein588 or COBRAProtein599 or COBRAProtein592 or COBRAProtein601 or COBRAProtein585 or COBRAProtein590 or COBRAProtein578 or (COBRAProtein543 and COBRAProtein544)

53. Alanine Sodium symporter (rxn05215_c0)
   Na+ [extracellular_0] + L-Alanine [extracellular_0] -> Na+ [cytosol_0] + L-Alanine [cytosol_0]
   Genes: COBRAProtein430

54. sulfate transporting ATPase (rxn05153_c0), EC 3.6.3.25
   ATP [cytosol_0] + H2O [cytosol_0] + Sulfate [extracellular_0] -> H+ [cytosol_0] + ADP [cytosol_0] + Phosphate [cytosol_0] + Sulfate [cytosol_0]
   Genes: COBRAProtein641 and COBRAProtein642 and (COBRAProtein639 or COBRAProtein638) and (COBRAProtein637 or COBRAProtein640)

55. ATP phosphohydrolase ferric ion transporting (rxn05195_c0), EC 3.6.3.30, 7.2.2.e
   ATP [cytosol_0] + H2O [cytosol_0] + fe3 [extracellular_0] -> H+ [cytosol_0] + ADP [cytosol_0] + Phosphate [cytosol_0] + fe3 [cytosol_0]
   Genes: unknown gene

56. cobalt (Co+2) transport via diffusion (extracellular to periplasm) (rxn08241_c0)
   Co2+ [cytosol_0] <-> Co2+ [extracellular_0]
   Genes: COBRAProtein646

57. L-methionine S-oxide transport via ABC system (rxn05613_c0)
   ATP [cytosol_0] + H2O [cytosol_0] + L-Methionine S-oxide [extracellular_0] -> H+ [cytosol_0] + ADP [cytosol_0] + Phosphate [cytosol_0] + L-Methionine S-oxide [cytosol_0]
   Genes: COBRAProtein218 and COBRAProtein217

58. Mercury (Hg+2) ABC transporter (periplasm) (rxn08715_c0)
   ATP [cytosol_0] + H2O [cytosol_0] + Hg2+ [cytosol_0] -> H+ [cytosol_0] + ADP [cytosol_0] + Phosphate [cytosol_0] + Hg2+ [extracellular_0]
   Genes: COBRAProtein100 or COBRAProtein99 or COBRAProtein98 or COBRAProtein102 or COBRAProtein101

59. thiosulfate transport via ABC system (rxn05176_c0), EC 3.6.3.25, 7.3.2.d
   ATP [cytosol_0] + H2O [cytosol_0] + H2S2O3 [extracellular_0] -> H+ [cytosol_0] + ADP [cytosol_0] + Phosphate [cytosol_0] + H2S2O3 [cytosol_0]
   Genes: COBRAProtein642 or COBRAProtein639 or COBRAProtein638

60. maltohexaose transport via ABC system (periplasm) (rxn08869_c0)
   ATP [cytosol_0] + H2O [cytosol_0] + Maltohexaose [extracellular_0] -> H+ [cytosol_0] + ADP [cytosol_0] + Phosphate [cytosol_0] + Maltohexaose [cytosol_0]
   Genes: COBRAProtein544 or COBRAProtein543

61. nonpolar amino acid transporting ATPase (rxn05179_c0), EC 3.6.3.22
   ATP [cytosol_0] + H2O [cytosol_0] + L-Isoleucine [extracellular_0] -> H+ [cytosol_0] + ADP [cytosol_0] + Phosphate [cytosol_0] + L-Isoleucine [cytosol_0]
   Genes: COBRAProtein318 or COBRAProtein317 or COBRAProtein319 or COBRAProtein320 or COBRAProtein316

62. Biotin ABC transporter (rxn05223_c0)
   ATP [cytosol_0] + H2O [cytosol_0] + BIOT [extracellular_0] -> H+ [cytosol_0] + ADP [cytosol_0] + Phosphate [cytosol_0] + BIOT [cytosol_0]
   Genes: COBRAProtein712 or COBRAProtein709 or COBRAProtein710 or COBRAProtein711

63. Biotin uptake (rxn09693_c0)
   H+ [extracellular_0] + BIOT [extracellular_0] <-> H+ [cytosol_0] + BIOT [cytosol_0]
   Genes: unknown gene

64. Vitamin ABC transport (rxn05187_c0)
   ATP [cytosol_0] + H2O [cytosol_0] + Vitamin B12 [extracellular_0] -> H+ [cytosol_0] + ADP [cytosol_0] + Phosphate [cytosol_0] + Vitamin B12 [cytosol_0]
   Genes: COBRAProtein272 or COBRAProtein273 or COBRAProtein274

65. L-valine transport in via proton symport (rxn05669_c0)
   H+ [extracellular_0] + L-Valine [extracellular_0] <-> H+ [cytosol_0] + L-Valine [cytosol_0]
   Genes: COBRAProtein326

66. Uracil permease (rxn05197_c0), EC 2.A.40.-.-
   H+ [extracellular_0] + Uracil [extracellular_0] <-> H+ [cytosol_0] + Uracil [cytosol_0]
   Genes: COBRAProtein734 or COBRAProtein525

67. nonpolar amino acid transporting ATPase (rxn05168_c0), EC 3.6.3.22
   ATP [cytosol_0] + H2O [cytosol_0] + L-Valine [extracellular_0] -> H+ [cytosol_0] + ADP [cytosol_0] + Phosphate [cytosol_0] + L-Valine [cytosol_0]
   Genes: COBRAProtein318 or COBRAProtein317 or COBRAProtein319 or COBRAProtein320 or COBRAProtein316

68. Methanol diffusion (rxn10570_c0)
   Methanol [extracellular_0] <-> Methanol [cytosol_0]
   Genes: unknown gene

69. Potassium uptake (rxn05206_c0), EC 1.A.1.-.-
   K+ [cytosol_0] -> K+ [extracellular_0]
   Genes: COBRAProtein740 or COBRAProtein741

70. L-cystine transport via ABC system (rxn10415_c0), EC 3.A.1.3.-
   ATP [cytosol_0] + H2O [cytosol_0] + L-Cystine [extracellular_0] <-> H+ [cytosol_0] + ADP [cytosol_0] + Phosphate [cytosol_0] + L-Cystine [cytosol_0]
   Genes: COBRAProtein771

71. Adenosylcobalamin transport via ABC system (periplasm) (rxn08070_c0), EC 3.6.3.33
   ATP [cytosol_0] + H2O [cytosol_0] + Calomide [extracellular_0] -> H+ [cytosol_0] + ADP [cytosol_0] + Phosphate [cytosol_0] + Calomide [cytosol_0]
   Genes: COBRAProtein274 or COBRAProtein273 or COBRAProtein272

72. D-alanyl-D-alanine (DalaDala) transport via ABC system (periplasm) (rxn08098_c0), EC 3.6.3.23
   ATP [cytosol_0] + H2O [cytosol_0] + Ala-Ala [extracellular_0] -> H+ [cytosol_0] + ADP [cytosol_0] + Phosphate [cytosol_0] + Ala-Ala [cytosol_0]
   Genes: COBRAProtein328

73. glycine transport in/out via proton symport (rxn05582_c0), EC 2.A.3.1.-
   H+ [extracellular_0] + Glycine [extracellular_0] <-> H+ [cytosol_0] + Glycine [cytosol_0]
   Genes: unknown gene

74. Pantothenate reversible transport via proton symport (rxn05308_c0)
   H+ [extracellular_0] + PAN [extracellular_0] <-> H+ [cytosol_0] + PAN [cytosol_0]
   Genes: unknown gene

75. TYRt6 (rxn05301_c0), EC 2.A.3.1.-
   H+ [extracellular_0] + L-Tyrosine [extracellular_0] <-> H+ [cytosol_0] + L-Tyrosine [cytosol_0]
   Genes: unknown gene

76. L-cysteine reversible transport via proton symport (rxn09690_c0)
   H+ [extracellular_0] + L-Cysteine [extracellular_0] <-> H+ [cytosol_0] + L-Cysteine [cytosol_0]
   Genes: unknown gene

77. ARGt2 (rxn05303_c0)
   H+ [extracellular_0] + L-Arginine [extracellular_0] <-> H+ [cytosol_0] + L-Arginine [cytosol_0]
   Genes: unknown gene

78. L lysine transport out via proton antiport reversible (rxn05305_c0)
   H+ [extracellular_0] + L-Lysine [cytosol_0] <-> H+ [cytosol_0] + L-Lysine [extracellular_0]
   Genes: unknown gene

79. S adenosylmethionine permease SAM3 (rxn09696_c0)
   H+ [extracellular_0] + S-Adenosyl-L-methionine [extracellular_0] <-> H+ [cytosol_0] + S-Adenosyl-L-methionine [cytosol_0]
   Genes: unknown gene

80. folate transport via proton simport (rxn05255_c0)
   H+ [extracellular_0] + Folate [extracellular_0] <-> H+ [cytosol_0] + Folate [cytosol_0]
   Genes: unknown gene

81. THRt2 (rxn05300_c0)
   H+ [extracellular_0] + L-Threonine [extracellular_0] <-> H+ [cytosol_0] + L-Threonine [cytosol_0]
   Genes: unknown gene

82. Heme transport via ABC system (rxn05148_c0)
   ATP [cytosol_0] + H2O [cytosol_0] + Heme [extracellular_0] <-> H+ [cytosol_0] + ADP [cytosol_0] + Phosphate [cytosol_0] + Heme [cytosol_0]
   Genes: unknown gene

83. Nicotinate transport Plasma membrane (rxn05310_c0)
   Niacin [extracellular_0] <-> Niacin [cytosol_0]
   Genes: unknown gene

84. L-asparagine transport in via proton symport (rxn05508_c0)
   H+ [extracellular_0] + L-Asparagine [extracellular_0] <-> H+ [cytosol_0] + L-Asparagine [cytosol_0]
   Genes: unknown gene

85. L-glutamine reversible transport via proton symport (rxn09678_c0)
   H+ [extracellular_0] + L-Glutamine [extracellular_0] <-> H+ [cytosol_0] + L-Glutamine [cytosol_0]
   Genes: unknown gene

86. Thiamine transporter (rxn09657_c0)
   H+ [extracellular_0] + Thiamin [extracellular_0] <-> H+ [cytosol_0] + Thiamin [cytosol_0]
   Genes: unknown gene

87. PHEt6 (rxn05306_c0), EC 2.A.3.1.-
   H+ [extracellular_0] + L-Phenylalanine [extracellular_0] <-> H+ [cytosol_0] + L-Phenylalanine [cytosol_0]
   Genes: unknown gene

88. Pyridoxal transport (rxn12666_c0)
   Pyridoxal [extracellular_0] <-> Pyridoxal [cytosol_0]
   Genes: unknown gene

89. HISt2 (rxn05299_c0)
   H+ [extracellular_0] + L-Histidine [extracellular_0] <-> H+ [cytosol_0] + L-Histidine [cytosol_0]
   Genes: unknown gene

90. SERt2 (rxn05307_c0), EC 2.A.42.-.-
   H+ [extracellular_0] + L-Serine [extracellular_0] <-> H+ [cytosol_0] + L-Serine [cytosol_0]
   Genes: unknown gene

91. Aspartate-H+ symport (rxn05217_c0)
   H+ [extracellular_0] + L-Aspartate [extracellular_0] <-> H+ [cytosol_0] + L-Aspartate [cytosol_0]
   Genes: unknown gene

92. L-tryptophan transport in via proton symport (rxn05663_c0), EC 2.A.3.1.-
   H+ [extracellular_0] + L-Tryptophan [extracellular_0] <-> H+ [cytosol_0] + L-Tryptophan [cytosol_0]
   Genes: unknown gene

93. dTTP reversible uniport (rxn09686_c0)
   TTP [extracellular_0] -> TTP [cytosol_0]
   Genes: unknown gene

94. ZN2t4 (rxn05315_c0)
   H+ [cytosol_0] + K+ [cytosol_0] + Zn2+ [extracellular_0] -> H+ [extracellular_0] + K+ [extracellular_0] + Zn2+ [cytosol_0]
   Genes: unknown gene

95. Chlorideproton antiport (rxn08233_c0)
   H+ [cytosol_0] + 2 Cl- [extracellular_0] -> H+ [extracellular_0] + 2 Cl- [cytosol_0]
   Genes: unknown gene

96. manganese transport in via proton symport (rxn05618_c0), EC 2.A.55.-.-
   H+ [extracellular_0] + Mn2+ [extracellular_0] -> H+ [cytosol_0] + Mn2+ [cytosol_0]
   Genes: unknown gene

97. 1,2 diacylglycerol transport via flipping (periplasm to cytoplasm, n-C18:0) (rxn07917_c0)
   1,2-Diacyl-sn-glycerol dioctadecanoyl [extracellular_0] -> 1,2-Diacyl-sn-glycerol dioctadecanoyl [cytosol_0]
   Genes: unknown gene

98. GABA specific permease (rxn09702_c0)
   H+ [extracellular_0] + 5-Aminolevulinate [extracellular_0] -> H+ [cytosol_0] + 5-Aminolevulinate [cytosol_0]
   Genes: unknown gene

99. Copper transporting ATPase (rxn05528_c0), EC 3.6.3.-, 3.6.3.4, 3.A.3.-.-
   ATP [cytosol_0] + H2O [cytosol_0] + Cu2+ [cytosol_0] -> H+ [cytosol_0] + ADP [cytosol_0] + Phosphate [cytosol_0] + Cu2+ [extracellular_0]
   Genes: COBRAProtein101 or COBRAProtein98 or COBRAProtein99 or COBRAProtein102 or COBRAProtein100

100. Copper transport via ABC system (rxn10481_c0)
   ATP [cytosol_0] + H2O [cytosol_0] + Cu2+ [extracellular_0] -> H+ [cytosol_0] + ADP [cytosol_0] + Phosphate [cytosol_0] + Cu2+ [cytosol_0]
   Genes: COBRAProtein98 or COBRAProtein99 or COBRAProtein102 or COBRAProtein101 or COBRAProtein100

101. Na plus Proline L symporter (rxn05221_c0)
   L-Proline [extracellular_0] + Na+ [extracellular_0] <-> L-Proline [cytosol_0] + Na+ [cytosol_0]
   Genes: COBRAProtein262

102. L-proline transport in via proton symport (rxn05638_c0)
   H+ [cytosol_0] + L-Proline [cytosol_0] -> H+ [extracellular_0] + L-Proline [extracellular_0]
   Genes: unknown gene

103. Na plus glutamate symport (rxn05298_c0)
   Na+ [extracellular_0] + L-Glutamate [extracellular_0] <-> L-Glutamate [cytosol_0] + Na+ [cytosol_0]
   Genes: COBRAProtein297

104. GLUt2 (rxn05297_c0)
   H+ [cytosol_0] + L-Glutamate [cytosol_0] -> H+ [extracellular_0] + L-Glutamate [extracellular_0]
   Genes: unknown gene

105. spermidine transport via ABC system (rxn05175_c0), EC 3.6.3.31
   ATP [cytosol_0] + H2O [cytosol_0] + Spermidine [extracellular_0] -> H+ [cytosol_0] + ADP [cytosol_0] + Phosphate [cytosol_0] + Spermidine [cytosol_0]
   Genes: COBRAProtein398 or COBRAProtein400 or COBRAProtein399 or COBRAProtein401

106. spermidine transport in via proton antiport (rxn05652_c0)
   H+ [extracellular_0] + Spermidine [cytosol_0] <-> H+ [cytosol_0] + Spermidine [extracellular_0]
   Genes: unknown gene

107. Mg2 plus importing ATPase (rxn08924_c0), EC 3.6.3.2, 7.2.2.m
   ATP [cytosol_0] + H2O [cytosol_0] + Mg [extracellular_0] -> H+ [cytosol_0] + ADP [cytosol_0] + Phosphate [cytosol_0] + Mg [cytosol_0]
   Genes: unknown gene

108. magnesium transport in/out via permease (no H+) (rxn05616_c0), EC 1.A.35.-.-
   Mg [cytosol_0] <-> Mg [extracellular_0]
   Genes: COBRAProtein646

Genes: COBRAProtein1, COBRAProtein2, COBRAProtein22, COBRAProtein23, COBRAProtein41, COBRAProtein44, COBRAProtein33, COBRAProtein34, COBRAProtein31, COBRAProtein36, COBRAProtein32, COBRAProtein37, COBRAProtein40, COBRAProtein45, COBRAProtein38, COBRAProtein39, COBRAProtein35, COBRAProtein43, COBRAProtein42, COBRAProtein101, COBRAProtein98, COBRAProtein99, COBRAProtein102, COBRAProtein100, COBRAProtein108, COBRAProtein109, COBRAProtein111, COBRAProtein110, COBRAProtein107, COBRAProtein114, COBRAProtein113, COBRAProtein121, COBRAProtein120, COBRAProtein132, COBRAProtein140, COBRAProtein136, COBRAProtein138, COBRAProtein137, COBRAProtein134, COBRAProtein139, COBRAProtein133, COBRAProtein135, COBRAProtein201, COBRAProtein200, COBRAProtein203, COBRAProtein202, COBRAProtein217, COBRAProtein218, COBRAProtein262, COBRAProtein272, COBRAProtein273, COBRAProtein274, COBRAProtein295, COBRAProtein297, COBRAProtein301, COBRAProtein319, COBRAProtein320, COBRAProtein316, COBRAProtein318, COBRAProtein317, COBRAProtein326, COBRAProtein328, COBRAProtein335, COBRAProtein341, COBRAProtein340, COBRAProtein356, COBRAProtein355, COBRAProtein384, COBRAProtein383, COBRAProtein398, COBRAProtein400, COBRAProtein399, COBRAProtein401, COBRAProtein406, COBRAProtein405, COBRAProtein404, COBRAProtein430, COBRAProtein438, COBRAProtein434, COBRAProtein436, COBRAProtein435, COBRAProtein433, COBRAProtein437, COBRAProtein525, COBRAProtein532, COBRAProtein544, COBRAProtein543, COBRAProtein569, COBRAProtein570, COBRAProtein604, COBRAProtein600, COBRAProtein593, COBRAProtein598, COBRAProtein591, COBRAProtein581, COBRAProtein595, COBRAProtein579, COBRAProtein586, COBRAProtein603, COBRAProtein597, COBRAProtein589, COBRAProtein584, COBRAProtein608, COBRAProtein606, COBRAProtein582, COBRAProtein607, COBRAProtein596, COBRAProtein583, COBRAProtein580, COBRAProtein602, COBRAProtein587, COBRAProtein605, COBRAProtein594, COBRAProtein588, COBRAProtein599, COBRAProtein592, COBRAProtein601, COBRAProtein585, COBRAProtein590, COBRAProtein578, COBRAProtein641, COBRAProtein642, COBRAProtein639, COBRAProtein638, COBRAProtein637, COBRAProtein640, COBRAProtein646, COBRAProtein712, COBRAProtein709, COBRAProtein710, COBRAProtein711, COBRAProtein734, COBRAProtein740, COBRAProtein741, COBRAProtein771